One subsystem of Lactobacillus silagei JCM 19001 (Tjmoutinho/Lactobacillus), a genome-scale metabolic model of Secundilactobacillus silagei JCM 19001: 31 reactions and 21 genes.
The model file names no subsystems; reactions are grouped by the subsystem or pathway that their identifiers have in BiGG, VMH, KEGG or MetaCyc, so a group may be only a fragment of its pathway.

- 2 5-Aminolevulinate → 2 H2O + H+ + Porphobilinogen in the cytosol. 5-aminolevulinate hydro-lyase (adding 5-aminolevulinate and cyclizing; porphobilinogen-forming) (EC 4.2.1.24), encoded by 1302250_._3_._peg_._2869.
- H2O + 4 Porphobilinogen → 4 NH3 + Hydroxymethylbilane in the cytosol. porphobilinogen:(4-[2-carboxyethyl]-3-[carboxymethyl]pyrrol-2-yl)methyltransferase (hydrolysing) (EC 2.5.1.61, 4.3.1.8), encoded by 1302250_._3_._peg_._2870.
- Hydroxymethylbilane ⇌ H2O + UroporphyrinogenIII in the cytosol. Hydroxymethylbilane hydro-lyase(cyclizing) (EC 4.2.1.75), encoded by 1302250_._3_._peg_._2889.
- H+ + L-Threonine phosphate ⇌ CO2 + (R)-1-Aminopropan-2-yl phosphate in the cytosol. L-threonine-O-3-phosphate carboxy-lyase (EC 4.1.1.81), encoded by 1302250_._3_._peg_._2903 or 1302250_._3_._peg_._2904.
- ATP + (R)-1-Aminopropan-2-yl phosphate + Adenosylcobyric acid ⇌ ADP + Phosphate + H+ + Adenosyl cobinamide phosphate in the cytosol. adenosylcobyric acid:(R)-1-aminopropan-2-yl phosphate ligase (EC 6.3.1.10), encoded by 1302250_._3_._peg_._2900.
- ATP + Adenosyl cobinamide ⇌ ADP + H+ + Adenosyl cobinamide phosphate in the cytosol. Adenosyl cobinamide kinase (EC 2.7.1.156), encoded by 1302250_._3_._peg_._2867 or (1302250_._3_._peg_._3055 or 1302250_._3_._peg_._3056).
- GTP + Adenosyl cobinamide phosphate ⇌ PPi + H+ + Adenosylcobinamide-GDP in the cytosol. Adenosyl cobinamide phosphate guanyltransferase (EC 2.7.7.62), encoded by 1302250_._3_._peg_._2867.
- alpha-Ribazole + Adenosylcobinamide-GDP ⇌ H+ + GMP + Calomide in the cytosol. Adenosylcobalamin 5'-phosphate synthase (EC 2.7.8.26), encoded by 1302250_._3_._peg_._2863.
- GTP + Adenosyl cobinamide ⇌ GDP + H+ + Adenosyl cobinamide phosphate in the cytosol. rxn04413 (EC 2.7.1.156), encoded by 1302250_._3_._peg_._2867 or (1302250_._3_._peg_._3055 or 1302250_._3_._peg_._3056).
- 4 H2O + 4 ATP + 4 L-Glutamine + Adenosyl cobyrinate diamide ⇌ 4 ADP + 4 Phosphate + 4 L-Glutamate + 4 H+ + Adenosylcobyric acid in the cytosol. adenosylcobyric acid synthase (glutamine-hydrolysing) (EC 6.3.5.10), encoded by 1302250_._3_._peg_._2878.
- ATP + L-Glutamate + tRNA-Glu → PPi + AMP + H+ + L-Glutamyl-tRNA-Glu in the cytosol. L-Glutamate:tRNA(Glu) ligase (AMP-forming) (EC 6.1.1.17, 6.1.1.24), encoded by 1302250_._3_._peg_._835 or 1302250_._3_._peg_._836.
- NADPH + H+ + L-Glutamyl-tRNA-Glu ⇌ NADP + L-Glutamate1-semialdehyde + tRNA-Glu in the cytosol. L-glutamate-semialdehyde: NADP+ oxidoreductase(L-glutamyl-tRNA(Glu)-forming) (EC 1.2.1.70), encoded by 1302250_._3_._peg_._2872 or 1302250_._3_._peg_._2873.
- 2 H2O + 2 ATP + 2 L-Glutamine + Cobyrinate ⇌ 2 ADP + 2 Phosphate + 2 L-Glutamate + 2 H+ + Cob(II)yrinate diamide in the cytosol. cobyrinate:L-glutamine amido-ligase (ADP-forming) (EC 6.3.5.11), encoded by 1302250_._3_._peg_._1000 or 1302250_._3_._peg_._999.
- ATP + 1-Aminopropan-2-ol + Adenosylcobyric acid ⇌ ADP + Phosphate + H+ + Adenosyl cobinamide in the cytosol. adenosylcobyric acid:(R)-1-aminopropan-2-ol ligase (ADP-forming) (EC 6.3.1.10), encoded by 1302250_._3_._peg_._2900.
- 2 H+ + Cobalt-precorrin 8 ⇌ Cobyrinate in the cytosol. precorrin-8X methylmutase (EC 5.4.1.2, 5.4.99.60), encoded by 1302250_._3_._peg_._99.
- Nicotinate ribonucleotide + Dimethylbenzimidazole ⇌ H+ + Niacin + alpha-Ribazole 5'-phosphate in the cytosol. Nicotinate-nucleotide:dimethylbenzimidazole phospho-D-ribosyltransferase (EC 2.4.2.21), encoded by 1302250_._3_._peg_._2648 or 1302250_._3_._peg_._2649.
- H2O + alpha-Ribazole 5'-phosphate → Phosphate + alpha-Ribazole in the cytosol. alpha-ribazole 5-phosphate phosphatase (EC 3.1.3.73), no gene assigned.
- 3 H+ + Precorrin 8 ⇌ Hydrogenobyrinate in the cytosol. Precorrin 8X 11,12-methylmutase (EC 5.4.1.2, 5.4.99.61), encoded by 1302250_._3_._peg_._99.
- NAD + Precorrin 2 → NADH + 2 H+ + Sirohydrochlorin in the cytosol. S-Adenosyl-L-methionine:uroporphyrin-III C-methyltransferase (EC 1.3.1.76), no gene assigned.
- Co2+ + Sirohydrochlorin ⇌ 2 H+ + Cobalt-precorrin 2 in the cytosol. sirohydrochlorin cobalt-lyase (EC 4.99.1.3), encoded by 1302250_._3_._peg_._2888.
- Sirohydrochlorin + Fe2+ → 2 H+ + Siroheme in the cytosol. S-Adenosyl-L-methionine:uroporphyrin-III C-methyltransferase (EC 4.99.1.4), no gene assigned.
- Heme + 2 H+ → Protoporphyrin + Fe2+ in the cytosol. protoheme ferro-lyase (protoporphyrin-forming) (EC 4.99.1.1), no gene assigned.
- 6 H2O + 2 Protoporphyrin → 3 O2 + 2 ProtoporphyrinogenIX in the cytosol. Protoporphyrinogen-IX:oxygen oxidoreductase (EC 1.3.3.4), no gene assigned.
- 2 H2O + 2 CO2 + ProtoporphyrinogenIX → O2 + 2 H+ + CoproporphyrinogenIII in the cytosol. Coproporphyrinogen:oxygen oxidoreductase(decarboxylating) (EC 1.3.3.3), no gene assigned.
- 4 CO2 + CoproporphyrinogenIII → 4 H+ + UroporphyrinogenIII in the cytosol. Uroporphyrinogen-III carboxy-lyase (EC 4.1.1.37), no gene assigned.
- S-Adenosyl-homocysteine + H+ + Cobalt-precorrin 5 → S-Adenosyl-L-methionine + Cobalt-precorrin 4 in the cytosol. cobalt-precorrin-4 methyltransferase (EC 2.1.1.133), no gene assigned.
- S-Adenosyl-homocysteine + Cobalt-precorrin 4 → S-Adenosyl-L-methionine + Cobalt-precorrin 3 in the cytosol. precorrin-3B C17-methyltransferase (EC 2.1.1.131), no gene assigned.
- ADP + H+ + L-Threonine phosphate → ATP + L-Threonine in the cytosol. ATP:L-threonine O-phosphotransferase (EC 2.7.1.-, 2.7.1.177), no gene assigned.
- NADP + Cobalt-precorrin 6B → NADPH + H+ + Cobalt-precorrin 6 in the cytosol. precorrin-6A reductase (EC 1.3.1.54), no gene assigned.
- ATP + H+ + Cobinamide → Triphosphate + Adenosyl cobinamide in the cytosol. ATP:cobinamide Cobeta-adenosyltransferase (EC 2.5.1.17), no gene assigned.
- Triphosphate + Adenosyl cobyrinate diamide → ATP + H+ + Cob(I)yrinate diamide in the cytosol. ATP:cob(I)yrinic acid-a,c-diamide Cobeta-adenosyltransferase (EC 2.5.1.17), no gene assigned.

Subsystem: Porphyrin and chlorophyll metabolism